One subsystem of AGORA2 Streptococcus sanguinis SK150, a genome-scale metabolic model of Streptococcus sanguinis SK150, version 2.01: 7 reactions and 13 genes.

1. phosphomethylpyrimidine kinase, EC 2.7.4.7
   4-Amino-2-methyl-5-phosphomethylpyrimidine + ATP -> 2-Methyl-4-amino-5-hydroxymethylpyrimidine diphosphate + ADP  (cytosol)
   Genes: 888811.3.500_18.peg

2. tRNA uracil 4-sulfurtransferase
   Adenylyl-[ThiS protein] + S-sulfanylcysteine-[IscS protein] + NADPH <-> AMP + HS-[IscS protein] + NADP+ + Thiocarboxy-[ThiS protein]  (cytosol)
   Genes: 888811.3.1387_20.peg

3. Thiamine-Triphosphatase, EC 3.6.1.28
   H2O + thiamine(1+) triphosphate(4-) -> H+ + phosphate + Thiamine diphosphate  (cytosol)
   Genes: WP_002909425.1

4. thiazole phosphate synthesis
   ATP + L-cysteine + 1-deoxy-D-xylulose 5-phosphate + L-tyrosine -> 4-Hydroxy-benzyl alcohol + 4-Methyl-5-(2-phosphoethyl)-thiazole + L-alanine + AMP + CO2 + H2O + H+ + Diphosphate  (cytosol)
   Genes: unknown genes and (WP_032912399.1 or WP_032912598.1 or HMPREF9383_RS04990 or WP_002908866.1 or DQM63_RS05880 [WP_002902952.1]) and unknown gene

5. Thiamin Pyrophosphokinase (Ec 2.7.6.2)
   ATP + Thiamin -> AMP + H+ + Thiamine diphosphate  (cytosol)
   Genes: HMPREF9383_RS09115

6. thiaminase, EC 3.5.99.2
   H2O + Thiamin -> 4-Amino-5-hydroxymethyl-2-methylpyrimidine + 4-Methyl-5-(2-hydroxyethyl)-thiazole + H+  (cytosol)
   Genes: HMPREF9383_RS02755 or WP_002910244.1

7. thiamine-phosphate kinase, EC 2.7.4.16
   ATP + Thiamin monophosphate -> ADP + Thiamine diphosphate  (cytosol)
   Genes: HMPREF9383_RS00830 or WP_002910700.1

Genes: 888811.3.500_18.peg, 888811.3.1387_20.peg, WP_002909425.1, WP_032912399.1, WP_032912598.1, HMPREF9383_RS04990, WP_002908866.1, DQM63_RS05880, HMPREF9383_RS09115, HMPREF9383_RS02755, WP_002910244.1, HMPREF9383_RS00830, WP_002910700.1

Subsystem: Thiamine metabolism